1349.244 (emmamglass/Bacterial_Pathogens_GENRE_Database): One carbon pool by folate
Organism: Streptococcus uberis
13 reactions and 9 genes.
The model file names no subsystems; reactions are grouped by the subsystem or pathway that their identifiers have in BiGG, VMH, KEGG or MetaCyc, so a group may be only a fragment of its pathway.
The model names genes by KEGG entries, such as rum:CK1_06990. These are probably homologs, not this organism's own genes.

reaction | equation | compartment | EC | gene rule | PMID
5-Formyltetrahydrofolate Cyclo-Ligase | ATP + 5-Formyltetrahydrofolate → ADP + Phosphate + 5-10-Methenyltetrahydrofolate | cytosol | 6.3.3.2 | rum:CK1_06990 or sub:SUB1694 | -
Methenyltetrahydrofolate Cyclohydrolase | 10-Formyltetrahydrofolate + H+ ⇌ 5-10-Methenyltetrahydrofolate + H2O | cytosol | 3.5.4.9 | sub:SUB1277 | -
Methylenetetrahydrofolate Dehydrogenase (Nadp+) | NADPH + 5-10-Methenyltetrahydrofolate ⇌ 5-10-Methylenetetrahydrofolate + NADP | cytosol | 1.5.1.5 | sub:SUB1277 | -
5-methyltetrahydrofolate:NADP+ oxidoreductase | NADP + 5-Methyltetrahydrofolate ⇌ NADPH + H+ + 5-10-Methylenetetrahydrofolate | cytosol | 1.5.1.20 | - | -
N2-Formyl-N1-(5-phospho-D-ribosyl)glycinamide formyltransferase | N-Formyl-GAR + 2 H+ + Tetrahydrofolate ⇌ GAR + H2O + 5-10-Methenyltetrahydrofolate | cytosol | 2.1.2.2 | sub:SUB0029 | -
10-Formyltetrahydrofolate:L-methionyl-tRNA N-formyltransferase | 10-Formyltetrahydrofolate + L-Methionyl-tRNA ⇌ N-Formylmethionyl-tRNA + H+ + Tetrahydrofolate | cytosol | 2.1.2.9 | tmr:Tmar_0918 or sub:SUB1388 or eat:EAT1b_2867 | -
5,6,7,8-Tetrahydrofolate:Nadp+ Oxidoreductase | Folate + 2 NADPH + 2 H+ ⇌ 2 NADP + Tetrahydrofolate | cytosol | 1.5.1.3 | sub:SUB0772 | -
5,6,7,8-tetrahydrofolate:NADP+ oxidoreductase | NADP + Tetrahydrofolate ⇌ NADPH + H+ + Dihydrofolate | cytosol | 1.5.1.3 | sub:SUB0772 | -
Dihydrofolate:NAD+ oxidoreductase | NAD + Dihydrofolate ⇌ NADH + H+ + Folate | cytosol | 1.5.1.3 | sub:SUB0772 | -
5,6,7,8-Tetrahydrofolate:NAD+ oxidoreductase | 2 NAD + Tetrahydrofolate ⇌ 2 NADH + 2 H+ + Folate | cytosol | 1.5.1.3 | sub:SUB0772 | -
Dihydrofolate:NADP+ oxidoreductase | NADP + Dihydrofolate ⇌ NADPH + H+ + Folate | cytosol | 1.5.1.3 | sub:SUB0772 | -
5,6,7,8-Tetrahydrofolate:NAD+ oxidoreductase | NADH + H+ + Dihydrofolate ⇌ NAD + Tetrahydrofolate | cytosol | 1.5.1.3 | sub:SUB0772 | -
Formate--Tetrahydrofolate Ligase | ATP + Formate + Tetrahydrofolate ⇌ ADP + Phosphate + 10-Formyltetrahydrofolate | cytosol | 6.3.4.3 | sub:SUB0942 | -